A KEGG organism pathway
Organism: Flavobacterium psychrophilum v4-33 (Prokaryotes > Bacteria > Bacteroidota > Flavobacterium)
Projected from a reference pathway through KEGG orthologs, so not all of it need apply to this organism.

[Reaction sequence 1]
Step 1: Phosphatidate => CDP-diacylglycerol. CTP + Phosphatidate <=> Diphosphate + CDP-diacylglycerol (R01799, EC 2.7.7.41). Catalysed by phosphatidate cytidylyltransferase: IA06_02985.
Step 2: CDP-diacylglycerol => Phosphatidylserine. CDP-diacylglycerol + L-Serine <=> CMP + Phosphatidylserine (R01800, EC 2.7.8.8). Catalysed by CDP-diacylglycerol---serine O-phosphatidyltransferase: IA06_05870.
Step 3: Phosphatidylserine => Phosphatidylethanolamine. Phosphatidylserine <=> Phosphatidylethanolamine + CO2 (R02055, EC 4.1.1.65). Catalysed by phosphatidylserine decarboxylase: IA06_02990.

[Further reactions]
1,2-Diacyl-sn-glycerol => Phosphatidate. ATP + 1,2-Diacyl-sn-glycerol <=> ADP + Phosphatidate (R02240, EC 2.7.1.107). Catalysed by diacylglycerol kinase (ATP): IA06_07625.
sn-Glycerol 3-phosphate <=> Glycerone phosphate. sn-Glycerol 3-phosphate + NAD+ <=> Glycerone phosphate + NADH + H+ (R00842, EC 1.1.1.94). Catalysed by glycerol-3-phosphate dehydrogenase (NAD(P)+): IA06_00640.
1-Acyl-sn-glycerol 3-phosphate => Phosphatidate. Phosphatidate + CoA <=> 1-Acyl-sn-glycerol 3-phosphate + Acyl-CoA (R02241, EC 2.3.1.51). Catalysed by 1-acyl-sn-glycerol-3-phosphate acyltransferase: IA06_00195, IA06_11070.
sn-Glycerol 3-phosphate <=> Glycerone phosphate. sn-Glycerol 3-phosphate + NADP+ <=> Glycerone phosphate + NADPH + H+ (R00844, EC 1.1.1.94). Catalysed by glycerol-3-phosphate dehydrogenase (NAD(P)+): IA06_00640.

This pathway is Glycerophospholipid metabolism - Flavobacterium psychrophilum v4-33.
KEGG pathway fpk00564
Class: Metabolism > Lipid metabolism

[Modules complete in this genome]
Phosphatidylethanolamine (PE) biosynthesis, PA => PS => PE (M00093)
